BiGGr 1045010_15: Transport (part 1 of 2)
Organism: Escherichia coli O157 (genome 1045010.15)
132 reactions and 101 genes.
The model file names no subsystems; reactions are grouped by the subsystem or pathway that their identifiers have in BiGG, VMH, KEGG or MetaCyc, so a group may be only a fragment of its pathway.

1. N-acetylmuramate transport via diffusion (extracellular to periplasm) (__Ecoli_panGEMs__ACMUMtex)
   N-Acetylmuramate [extracellular space] => N-Acetylmuramate [periplasm]
   Genes: PEGABIJF_04464 or PEGABIJF_03739 or PEGABIJF_02955 or PEGABIJF_01723

2. N-acetylmuramate transport via PEP:Pyr PTS (periplasm) (__Ecoli_panGEMs__ACMUMptspp)
   N-Acetylmuramate [periplasm] + phosphonatoenolpyruvate [cytosol] => N-acetyl-beta-muramate 6-phosphate [cytosol] + pyruvate [cytosol]
   Genes: PEGABIJF_01462 and PEGABIJF_01463 and PEGABIJF_01464 and PEGABIJF_01451

3. Nitrate reductase (Ubiquinol-8) (__Ecoli_panGEMs__NO3R1bpp)
   nitrate [periplasm] + ubiquinol-8 [cytosol] => water [periplasm] + nitrite [periplasm] + ubiquinone-8 [cytosol]
   Genes: PEGABIJF_01734 and PEGABIJF_01737 and PEGABIJF_01735 and PEGABIJF_01733 and PEGABIJF_01736

4. Nitrite Reductase (Menaquinole-8, periplasm) (__Ecoli_panGEMs__NTRIR4pp)
   2 hydron [periplasm] + 3 menaquinol-8 [cytosol] + nitrite [periplasm] => 2 water [periplasm] + 3 menaquinone-8 [cytosol] + ammonium [periplasm]
   Genes: PEGABIJF_05044 and PEGABIJF_05043 and PEGABIJF_05042 and PEGABIJF_05041

5. DsbA protein reoxidation reaction (anaerobic) (__Ecoli_panGEMs__DSBAO2)
   Periplasmic protein disulfide isomerase I (reduced) [periplasm] + menaquinone-8 [cytosol] => Periplasmic protein disulfide isomerase I (oxidized) [periplasm] + menaquinol-8 [cytosol]
   Genes: PEGABIJF_03197 and PEGABIJF_05295

6. Nitrate reductase (Menaquinol-8) (periplasm) (__Ecoli_panGEMs__NO3R2pp)
   2 hydron [cytosol] + menaquinol-8 [cytosol] + nitrate [cytosol] => water [cytosol] + 2 hydron [periplasm] + menaquinone-8 [cytosol] + nitrite [cytosol]
   Genes: (PEGABIJF_02878 and PEGABIJF_02877 and PEGABIJF_02879 and PEGABIJF_02880) or (PEGABIJF_03145 and PEGABIJF_03142 and PEGABIJF_03143 and PEGABIJF_03144)

7. Coprogen transport via ton system (extracellular) (__Ecoli_panGEMs__CPGNtonex)
   Coprogen [extracellular space] + hydron [periplasm] => Coprogen [periplasm] + hydron [cytosol]
   Genes: PEGABIJF_03381 and PEGABIJF_03119 and PEGABIJF_00854 and PEGABIJF_00853

8. Coprogen transport via ABC system (periplasm) (__Ecoli_panGEMs__CPGNabcpp)
   ATP(4-) [cytosol] + Coprogen [periplasm] + water [cytosol] => ADP(3-) [cytosol] + Coprogen [cytosol] + hydron [cytosol] + hydrogenphosphate [cytosol]
   Genes: PEGABIJF_04578 and PEGABIJF_04576 and PEGABIJF_04577

9. Nitrate reductase (Ubiquinol-8) (periplasm) (__Ecoli_panGEMs__NO3R1pp)
   2 hydron [cytosol] + nitrate [cytosol] + ubiquinol-8 [cytosol] => water [cytosol] + 2 hydron [periplasm] + nitrite [cytosol] + ubiquinone-8 [cytosol]
   Genes: (PEGABIJF_02878 and PEGABIJF_02877 and PEGABIJF_02879 and PEGABIJF_02880) or (PEGABIJF_03145 and PEGABIJF_03142 and PEGABIJF_03143 and PEGABIJF_03144)

10. Fe-enterobactin transport via ton system (extracellular) (__Ecoli_panGEMs__FEENTERtonex)
   Fe-enterobactin [extracellular space] + hydron [periplasm] => Fe-enterobactin [periplasm] + hydron [cytosol]
   Genes: PEGABIJF_04187 and PEGABIJF_03119 and PEGABIJF_00854 and PEGABIJF_00853

11. Fe-enterobactin transport via ABC system (periplasm) (__Ecoli_panGEMs__FEENTERabcpp)
   ATP(4-) [cytosol] + Fe-enterobactin [periplasm] + water [cytosol] => ADP(3-) [cytosol] + Fe-enterobactin [cytosol] + hydron [cytosol] + hydrogenphosphate [cytosol]
   Genes: PEGABIJF_04181 and PEGABIJF_04178 and PEGABIJF_04180 and PEGABIJF_04182

12. thymidine transport in via proton symport (periplasm) (THMDt2pp:2)
   hydron [periplasm] + thymidine [periplasm] <=> hydron [cytosol] + thymidine [cytosol]
   Genes: GAP

13. adenosine transport in via proton symport (periplasm) (ADNt2pp:2)
   adenosine [periplasm] + hydron [periplasm] <=> adenosine [cytosol] + hydron [cytosol]
   Genes: GAP

14. cytidine transport in via proton symport (periplasm) (CYTDt2pp:2)
   cytidine [periplasm] + hydron [periplasm] <=> cytidine [cytosol] + hydron [cytosol]
   Genes: GAP

15. Ferroxamine (minus Fe3) secretion (to extracellular) (__Ecoli_panGEMs__FEOXAMUtex)
   Ferroxamine minus Fe(3) [periplasm] + hydron [periplasm] => Ferroxamine minus Fe(3) [extracellular space] + hydron [cytosol]

16. Fe(III)hydroxamate unloaded secretion (extracellular) (__Ecoli_panGEMs__FE3HOXUtpp)
   Fe(III)hydoxamate, unloaded [periplasm] + hydron [periplasm] => Fe(III)hydoxamate, unloaded [extracellular space] + hydron [cytosol]

17. Ferroxamine (minus Fe3) secretion (to periplasm) (__Ecoli_panGEMs__FEOXAMUtpp)
   Ferroxamine minus Fe(3) [cytosol] + hydron [periplasm] => Ferroxamine minus Fe(3) [periplasm] + hydron [cytosol]

18. Ferrichrome (minus Fe) secretion (to periplasm) (__Ecoli_panGEMs__FECRMUtpp)
   Ferrichrome minus Fe(III) [cytosol] + hydron [periplasm] => Ferrichrome minus Fe(III) [periplasm] + hydron [cytosol]

19. Ferrichrome (minus Fe) secretion (to extracellular) (__Ecoli_panGEMs__FECRMUtex)
   Ferrichrome minus Fe(III) [periplasm] + hydron [periplasm] => Ferrichrome minus Fe(III) [extracellular space] + hydron [cytosol]

20. Nitrite Reductase (Ubiquinole-8, periplasm) (__Ecoli_panGEMs__NTRIR3pp)
   2 hydron [periplasm] + nitrite [periplasm] + 3 ubiquinol-8 [cytosol] => 2 water [periplasm] + ammonium [periplasm] + 3 ubiquinone-8 [cytosol]
   Genes: PEGABIJF_05044 and PEGABIJF_05043 and PEGABIJF_05042 and PEGABIJF_05041

21. GlcNAc-anhMurNAc tripeptide transport in via proton symport (periplasm) (__Ecoli_panGEMs__AGM3Pt2pp)
   N-Acetyl-D-glucosamine(anhydrous)N-Acetylmuramyl-tripeptide [periplasm] + hydron [periplasm] => N-Acetyl-D-glucosamine(anhydrous)N-Acetylmuramyl-tripeptide [cytosol] + hydron [cytosol]
   Genes: PEGABIJF_04323

22. GlcNAc-anhMurNAc tetrapeptide transport in via proton symport (periplasm) (__Ecoli_panGEMs__AGM4Pt2pp)
   N-Acetyl-D-glucosamine(anhydrous)N-Acetylmuramyl-tetrapeptide [periplasm] + hydron [periplasm] => N-Acetyl-D-glucosamine(anhydrous)N-Acetylmuramyl-tetrapeptide [cytosol] + hydron [cytosol]
   Genes: PEGABIJF_04323

23. GlcNAc-anhMurNAc transport in via proton symport (periplasm) (__Ecoli_panGEMs__AGMt2pp)
   N-Acetyl-D-glucosamine(anhydrous)N-Acetylmuramic acid [periplasm] + hydron [periplasm] => N-Acetyl-D-glucosamine(anhydrous)N-Acetylmuramic acid [cytosol] + hydron [cytosol]
   Genes: PEGABIJF_04323

24. Coprogen unloaded secretion (__Ecoli_panGEMs__CPGNUtpp)
   Coprogen unloaded (no Fe(III)) [cytosol] + hydron [periplasm] => Coprogen unloaded (no Fe(III)) [periplasm] + hydron [cytosol]

25. Coprogen unloaded secretion (extracellular) (__Ecoli_panGEMs__CPGNUtex)
   Coprogen unloaded (no Fe(III)) [periplasm] + hydron [periplasm] => Coprogen unloaded (no Fe(III)) [extracellular space] + hydron [cytosol]

26. Ferrichrome transport via ton system (extracellular) (__Ecoli_panGEMs__FECRMtonex)
   Ferrichrome [extracellular space] + hydron [periplasm] => Ferrichrome [periplasm] + hydron [cytosol]
   Genes: PEGABIJF_03119 and PEGABIJF_00854 and PEGABIJF_00853 and PEGABIJF_04579

27. Ferrichrome transport via ABC system (periplasm) (__Ecoli_panGEMs__FECRMabcpp)
   ATP(4-) [cytosol] + Ferrichrome [periplasm] + water [cytosol] => ADP(3-) [cytosol] + Ferrichrome [cytosol] + hydron [cytosol] + hydrogenphosphate [cytosol]
   Genes: PEGABIJF_04576 and PEGABIJF_04577 and PEGABIJF_04578

28. Aerobactin transport via ton system (extracellular) (__Ecoli_panGEMs__ARBTNtonex)
   Aerobactin [extracellular space] + hydron [periplasm] => Aerobactin [periplasm] + hydron [cytosol]

29. Aerobactin transport via ABC system (periplasm) (__Ecoli_panGEMs__ARBTNabcpp)
   Aerobactin [periplasm] + ATP(4-) [cytosol] + water [cytosol] => ADP(3-) [cytosol] + Aerobactin [cytosol] + hydron [cytosol] + hydrogenphosphate [cytosol]
   Genes: PEGABIJF_04578 and PEGABIJF_04576 and PEGABIJF_04577

30. Fe(III)hydroxamine transport via ton system (extracellular) (__Ecoli_panGEMs__FE3HOXtonex)
   Fe(III)hydroxamate [extracellular space] + hydron [periplasm] => Fe(III)hydroxamate [periplasm] + hydron [cytosol]
   Genes: PEGABIJF_03119 and PEGABIJF_00854 and PEGABIJF_00853 and PEGABIJF_04579

31. Ferric-dicitrate transport via ABC system (periplasm) (__Ecoli_panGEMs__FE3HOXabcpp)
   ATP(4-) [cytosol] + Fe(III)hydroxamate [periplasm] + water [cytosol] => ADP(3-) [cytosol] + Fe(III)hydroxamate [cytosol] + hydron [cytosol] + hydrogenphosphate [cytosol]
   Genes: PEGABIJF_04578 and PEGABIJF_04577 and PEGABIJF_04576

32. Fe(III)hydroxamate unloaded secretion (__Ecoli_panGEMs__FE3HOXUtex)
   Fe(III)hydoxamate, unloaded [cytosol] + hydron [periplasm] => Fe(III)hydoxamate, unloaded [periplasm] + hydron [cytosol]

33. Ferric 2,3-dihydroxybenzoylserine transport via ton system (extracellular) (__Ecoli_panGEMs__FE3DHBZStonex)
   Ferric 2,3-dihydroxybenzoylserine [extracellular space] + hydron [periplasm] => Ferric 2,3-dihydroxybenzoylserine [periplasm] + hydron [cytosol]
   Genes: (PEGABIJF_03119 and PEGABIJF_00854 and PEGABIJF_00853 and PEGABIJF_03909) or (PEGABIJF_03119 and PEGABIJF_00854 and PEGABIJF_00853 and PEGABIJF_01783)

34. Ferroxamine transport via ton system (extracellular) (__Ecoli_panGEMs__FEOXAMtonex)
   Generic ferrioxamine-Fe-III [extracellular space] + hydron [periplasm] => Generic ferrioxamine-Fe-III [periplasm] + hydron [cytosol]
   Genes: PEGABIJF_04579 and PEGABIJF_03119 and PEGABIJF_00854 and PEGABIJF_00853

35. Ferroxamine transport via ABC system (periplasm) (__Ecoli_panGEMs__FEOXAMabcpp)
   ATP(4-) [cytosol] + Generic ferrioxamine-Fe-III [periplasm] + water [cytosol] => ADP(3-) [cytosol] + Generic ferrioxamine-Fe-III [cytosol] + hydron [cytosol] + hydrogenphosphate [cytosol]
   Genes: PEGABIJF_04577 and PEGABIJF_04576 and PEGABIJF_04578

36. 2,3-diaminopropionate transport in via proton symport (__Ecoli_panGEMs__23DAPPAt2pp)
   2,3-diaminopropionate [periplasm] + hydron [periplasm] => 2,3-diaminopropionate [cytosol] + hydron [cytosol]

37. Fusidic acid transport via TolC system (__Ecoli_panGEMs__FUSAtpp)
   Fusidic acid [periplasm] + hydron [periplasm] => Fusidic acid [extracellular space] + hydron [cytosol]
   Genes: (PEGABIJF_04294 and PEGABIJF_00822 and PEGABIJF_04295) or (PEGABIJF_04294 and PEGABIJF_00822 and PEGABIJF_01419)

38. Fusidic acid transport via diffusion (extracellular to periplasm) (__Ecoli_panGEMs__FUSAtex)
   Fusidic acid [extracellular space] <=> Fusidic acid [periplasm]
   Genes: PEGABIJF_01723 or PEGABIJF_03739 or PEGABIJF_02955 or PEGABIJF_04464

39. Indole transport via proton symport, irreversible (periplasm) (INDOLEt2pp:2)
   hydron [periplasm] + 3H-indole [periplasm] => hydron [cytosol] + 3H-indole [cytosol]
   Genes: PEGABIJF_00702

40. 1-O-methyl-Beta-D-glucuronate transport via proton symport (periplasm) (__Ecoli_panGEMs__METGLCURt2pp)
   hydron [periplasm] + 1-O-methyl-Beta-D-glucuronate [periplasm] => hydron [cytosol] + 1-O-methyl-Beta-D-glucuronate [cytosol]
   Genes: PEGABIJF_02627

41. Ferric-dicitrate transport via ton system (extracellular) (__Ecoli_panGEMs__FE3DCITtonex)
   Fe(III)dicitrate [extracellular space] + hydron [periplasm] => Fe(III)dicitrate [periplasm] + hydron [cytosol]
   Genes: GAP

42. Iron transport from ferric-dicitrate via ABC system (periplasm) (__Ecoli_panGEMs__FE3DCITabcpp)
   ATP(4-) [cytosol] + Fe(III)dicitrate [periplasm] + water [cytosol] => ADP(3-) [cytosol] + 2 citrate(3-) [cytosol] + iron(3+) [cytosol] + hydron [cytosol] + hydrogenphosphate [cytosol]
   Genes: GAP

43. Nitrate reductase (Menaquinol-8) (periplasm) (__Ecoli_panGEMs__NO3R2bpp)
   menaquinol-8 [cytosol] + nitrate [periplasm] => water [periplasm] + menaquinone-8 [cytosol] + nitrite [periplasm]
   Genes: PEGABIJF_01733 and PEGABIJF_01736 and PEGABIJF_01737

44. L-ascorbate transport via PEP:Pyr PTS (periplasm) (__Ecoli_panGEMs__ASCBptspp)
   L-ascorbic acid [periplasm] + phosphonatoenolpyruvate [cytosol] => L-ascorbate-6-phosphate [cytosol] + pyruvate [cytosol]
   Genes: PEGABIJF_04915 and PEGABIJF_04917 and PEGABIJF_01464 and PEGABIJF_01463 and PEGABIJF_04916

45. Maltotriose transport via diffusion (extracellular to periplasm) irreversible (__Ecoli_panGEMs__MALTTRtexi)
   Maltotriose [extracellular space] => Maltotriose [periplasm]
   Genes: PEGABIJF_05096

46. Maltotriose transport via ABC system (periplasm) (__Ecoli_panGEMs__MALTTRabcpp)
   ATP(4-) [cytosol] + water [cytosol] + Maltotriose [periplasm] => ADP(3-) [cytosol] + hydron [cytosol] + Maltotriose [cytosol] + hydrogenphosphate [cytosol]
   Genes: PEGABIJF_05098 and PEGABIJF_05097 and PEGABIJF_05099 and PEGABIJF_05100

47. MaltotetraoseMaltotriose transport via diffusion (extracellular to periplasm) irreversible (__Ecoli_panGEMs__MALTTTRtexi)
   Maltotetraose [extracellular space] => Maltotetraose [periplasm]
   Genes: PEGABIJF_05096

48. Maltotetraose transport via ABC system (periplasm) (__Ecoli_panGEMs__MALTTTRabcpp)
   ATP(4-) [cytosol] + water [cytosol] + Maltotetraose [periplasm] => ADP(3-) [cytosol] + hydron [cytosol] + Maltotetraose [cytosol] + hydrogenphosphate [cytosol]
   Genes: PEGABIJF_05099 and PEGABIJF_05100 and PEGABIJF_05098 and PEGABIJF_05097

49. MaltopentaoseMaltotriose transport via diffusion (extracellular to periplasm) irreversible (__Ecoli_panGEMs__MALTPTtexi)
   Maltopentaose [extracellular space] => Maltopentaose [periplasm]
   Genes: PEGABIJF_05096

50. Maltopentaose transport via ABC system (periplasm) (__Ecoli_panGEMs__MALTPTabcpp)
   ATP(4-) [cytosol] + water [cytosol] + Maltopentaose [periplasm] => ADP(3-) [cytosol] + hydron [cytosol] + Maltopentaose [cytosol] + hydrogenphosphate [cytosol]
   Genes: PEGABIJF_05097 and PEGABIJF_05100 and PEGABIJF_05099 and PEGABIJF_05098

51. Thiosulfate transport via diffusion (extracellular to periplasm) (__Ecoli_panGEMs__TSULtex)
   Thiosulfate [extracellular space] <=> Thiosulfate [periplasm]
   Genes: PEGABIJF_04464 or PEGABIJF_03739 or PEGABIJF_02955 or PEGABIJF_01723

52. Thiosulfate transport via ABC system (periplasm) (__Ecoli_panGEMs__TSULabcpp)
   ATP(4-) [cytosol] + water [cytosol] + Thiosulfate [periplasm] => ADP(3-) [cytosol] + hydron [cytosol] + hydrogenphosphate [cytosol] + Thiosulfate [cytosol]
   Genes: (PEGABIJF_01457 and PEGABIJF_01458 and PEGABIJF_01456 and PEGABIJF_05231) or (PEGABIJF_01458 and PEGABIJF_01455 and PEGABIJF_01456 and PEGABIJF_01457)

53. Lipid (cold) A transport via ABC system (periplasm) (__Ecoli_panGEMs__LIPACabcpp)
   ATP(4-) [cytosol] + water [cytosol] + Cold adapted KDO(2)-lipid (A) [cytosol] => ADP(3-) [cytosol] + hydron [cytosol] + Cold adapted KDO(2)-lipid (A) [periplasm] + hydrogenphosphate [cytosol]
   Genes: PEGABIJF_03754

54. Cold lipid A transport via ABC system (periplasm to extracellular) (__Ecoli_panGEMs__CLIPAabctex)
   ATP(4-) [cytosol] + water [cytosol] + Cold adapted KDO(2)-lipid (A) [periplasm] => ADP(3-) [cytosol] + hydron [cytosol] + Cold adapted KDO(2)-lipid (A) [extracellular space] + hydrogenphosphate [cytosol]
   Genes: PEGABIJF_04852 and PEGABIJF_04853 and PEGABIJF_00664 and PEGABIJF_00662 and PEGABIJF_00663 and PEGABIJF_04671 and PEGABIJF_04129

55. D-methionine transport via diffusion (extracellular to periplasm) (__Ecoli_panGEMs__METDtex)
   D-Methionine [extracellular space] <=> D-Methionine [periplasm]
   Genes: PEGABIJF_04464 or PEGABIJF_03739 or PEGABIJF_02955 or PEGABIJF_01723

56. D-methionine transport via ABC system (periplasm) (__Ecoli_panGEMs__METDabcpp)
   ATP(4-) [cytosol] + water [cytosol] + D-Methionine [periplasm] => ADP(3-) [cytosol] + hydron [cytosol] + D-Methionine [cytosol] + hydrogenphosphate [cytosol]
   Genes: PEGABIJF_04531 and PEGABIJF_04530 and PEGABIJF_04532

57. 1,4-alpha-D-glucan transport via diffusion (extracellular to periplasm) irreversible (__Ecoli_panGEMs__14GLUCANtexi)
   1,4-alpha-D-glucan [extracellular space] => 1,4-alpha-D-glucan [periplasm]
   Genes: PEGABIJF_05096

58. 1,4-alpha-D-glucan transport via ABC system (periplasm) (__Ecoli_panGEMs__14GLUCANabcpp)
   1,4-alpha-D-glucan [periplasm] + ATP(4-) [cytosol] + water [cytosol] => 1,4-alpha-D-glucan [cytosol] + ADP(3-) [cytosol] + hydron [cytosol] + hydrogenphosphate [cytosol]
   Genes: PEGABIJF_05100 and PEGABIJF_05098 and PEGABIJF_05097 and PEGABIJF_05099

59. LalaDgluMdapDala (pentapeptide) transport via diffusion (extracellular to periplasm) (__Ecoli_panGEMs__4PEPTtex)
   L-alanine-D-glutamate-meso-2,6-diaminoheptanedioate-D-alanine [extracellular space] <=> L-alanine-D-glutamate-meso-2,6-diaminoheptanedioate-D-alanine [periplasm]
   Genes: PEGABIJF_04464 or PEGABIJF_03739 or PEGABIJF_02955 or PEGABIJF_01723

60. Tetrapeptide (LalaDgluMdapDala) transport via ABC system (periplasm) (__Ecoli_panGEMs__4PEPTabcpp)
   L-alanine-D-glutamate-meso-2,6-diaminoheptanedioate-D-alanine [periplasm] + ATP(4-) [cytosol] + water [cytosol] => L-alanine-D-glutamate-meso-2,6-diaminoheptanedioate-D-alanine [cytosol] + ADP(3-) [cytosol] + hydron [cytosol] + hydrogenphosphate [cytosol]
   Genes: (PEGABIJF_03128 and PEGABIJF_03124 and PEGABIJF_03127 and PEGABIJF_03126 and PEGABIJF_03125) or (PEGABIJF_01760 and PEGABIJF_01757 and PEGABIJF_01759 and PEGABIJF_01758)

61. LalaDgluMdap (tripeptide) transport via diffusion (extracellular to periplasm) (__Ecoli_panGEMs__3PEPTtex)
   L-alanine-D-glutamate-meso-2,6-diaminoheptanedioate [extracellular space] <=> L-alanine-D-glutamate-meso-2,6-diaminoheptanedioate [periplasm]
   Genes: PEGABIJF_04464 or PEGABIJF_03739 or PEGABIJF_02955 or PEGABIJF_01723

62. Tripeptide (LalaDgluMdap) transport via ABC system (periplasm) (__Ecoli_panGEMs__3PEPTabcpp)
   L-alanine-D-glutamate-meso-2,6-diaminoheptanedioate [periplasm] + ATP(4-) [cytosol] + water [cytosol] => L-alanine-D-glutamate-meso-2,6-diaminoheptanedioate [cytosol] + ADP(3-) [cytosol] + hydron [cytosol] + hydrogenphosphate [cytosol]
   Genes: (PEGABIJF_03126 and PEGABIJF_03124 and PEGABIJF_03127 and PEGABIJF_02972 and PEGABIJF_03125) or (PEGABIJF_01760 and PEGABIJF_01757 and PEGABIJF_01759 and PEGABIJF_01758) or (PEGABIJF_03126 and PEGABIJF_03124 and PEGABIJF_03125 and PEGABIJF_03127 and PEGABIJF_03128)

63. GlcNAc-anhMurNAc transport via diffusion (extracellular to periplasm) (__Ecoli_panGEMs__ANHGMtex)
   N-Acetyl-D-glucosamine(anhydrous)N-Acetylmuramic acid [extracellular space] <=> N-Acetyl-D-glucosamine(anhydrous)N-Acetylmuramic acid [periplasm]
   Genes: PEGABIJF_04464 or PEGABIJF_03739 or PEGABIJF_02955 or PEGABIJF_01723

64. Transport (cytoplasm to periplasm) (__Ecoli_panGEMs__ULA4Ntppi)
   Undecaprenyl phosphate-4-amino-4-deoxy-L-arabinose [cytosol] => Undecaprenyl phosphate-4-amino-4-deoxy-L-arabinose [periplasm]
   Genes: PEGABIJF_01681 and PEGABIJF_01682

65. 2-Acyl-sn-glycero-3-phosphoethanolamine (n-C12:0) transporter via facilitated diffusion (periplasm) (__Ecoli_panGEMs__2AGPE120tipp)
   2-Acyl-sn-glycero-3-phosphoethanolamine (n-C12:0) [periplasm] => 2-Acyl-sn-glycero-3-phosphoethanolamine (n-C12:0) [cytosol]
   Genes: PEGABIJF_01042

66. 2-Acyl-sn-glycero-3-phosphatidate (n-C12:0) transporter via facilitated diffusion (periplasm) (__Ecoli_panGEMs__2AGPA120tipp)
   2-dodecanoyl-sn-glycerol 3-phosphate [periplasm] => 2-dodecanoyl-sn-glycerol 3-phosphate [cytosol]
   Genes: PEGABIJF_01042

67. 2-Acyl-sn-glycero-3-phosphoglycerol (n-C18:0) transporter via facilitated diffusion (periplasm) (__Ecoli_panGEMs__2AGPG180tipp)
   2-Acyl-sn-glycero-3-phosphoglycerol (n-C18:0) [periplasm] => 2-Acyl-sn-glycero-3-phosphoglycerol (n-C18:0) [cytosol]
   Genes: PEGABIJF_01042

68. 2-Acyl-sn-glycero-3-phosphoglycerol (n-C14:1) transporter via facilitated diffusion (periplasm) (__Ecoli_panGEMs__2AGPG141tipp)
   2-Acyl-sn-glycero-3-phosphoglycerol (n-C14:1) [periplasm] => 2-Acyl-sn-glycero-3-phosphoglycerol (n-C14:1) [cytosol]
   Genes: PEGABIJF_01042

69. 2-Acyl-sn-glycero-3-phosphoglycerol (n-C16:1) transporter via facilitated diffusion (periplasm) (__Ecoli_panGEMs__2AGPG161tipp)
   2-Acyl-sn-glycero-3-phosphoglycerol (n-C16:1) [periplasm] => 2-Acyl-sn-glycero-3-phosphoglycerol (n-C16:1) [cytosol]
   Genes: PEGABIJF_01042

70. 2-Acyl-sn-glycero-3-phosphoglycerol (n-C18:1) transporter via facilitated diffusion (periplasm) (__Ecoli_panGEMs__2AGPG181tipp)
   2-Acyl-sn-glycero-3-phosphoglycerol (n-C18:1) [periplasm] => 2-Acyl-sn-glycero-3-phosphoglycerol (n-C18:1) [cytosol]
   Genes: PEGABIJF_01042

71. Phosphatidylglycerol transport via ABC system (n-C16:1, periplasm) (__Ecoli_panGEMs__PG161abcpp)
   ATP(4-) [cytosol] + water [cytosol] + Phosphatidylglycerol (dihexadec-9-enoyl, n-C16:1) [cytosol] => ADP(3-) [cytosol] + hydron [cytosol] + Phosphatidylglycerol (dihexadec-9-enoyl, n-C16:1) [periplasm] + hydrogenphosphate [cytosol]
   Genes: PEGABIJF_03754

72. Phosphatidylglycerophosphate transport via ABC system (n-C12:0, periplasm) (__Ecoli_panGEMs__PGP120abcpp)
   ATP(4-) [cytosol] + water [cytosol] + Phosphatidylglycerophosphate (didodecanoyl, n-C12:0) [cytosol] => ADP(3-) [cytosol] + hydron [cytosol] + Phosphatidylglycerophosphate (didodecanoyl, n-C12:0) [periplasm] + hydrogenphosphate [cytosol]
   Genes: PEGABIJF_03754